Reactions with no subsystem in an organism or community that the file does not name (part 115 of 453)
Subsystem of ATLASmodel_new (apachecolab/GEM-Generation-Pipeline), a genome-scale metabolic model of an organism or community that the file does not name. It holds 133845 reactions.

25547. R30921
   N-Acetylneuraminate + Fentin acetate <=> N-Acetyl-4-O-acetylneuraminate + Fentin hydroxide

25548. R30922
   N-Acetylneuraminate + Fentin acetate <=> N-Acetyl-9-O-acetylneuraminate + Fentin hydroxide

25549. R31371
   ADP-ribose + Fentin acetate <=> Fentin hydroxide + O-Acetyl-ADP-ribose

25550. R31553
   L-Carnitine + Fentin acetate <=> O-Acetylcarnitine + Fentin hydroxide

25551. R32032
   (-)-Menthol + Fentin acetate <=> (-)-Menthyl acetate + Fentin hydroxide

25552. R32303
   Ethanol + Fentin acetate <=> Ethyl acetate + Fentin hydroxide

25553. R32650
   Hydroquinone + Fentin acetate <=> 4-Hydroxyphenyl acetate + Fentin hydroxide

25554. R32480
   Ethanol + 4-Hydroxyphenyl acetate <=> Hydroquinone + Ethyl acetate

25555. R19629
   2 NADPH + Oxygen + H+ + Arbutin <=> H2O + 2 NADP+|NADP|Nicotinamideadenine dinucleotide phosphate|beta-Nicotinamideadenine dinucleotide phosphate|TPN|Triphosphopyridinenucleotide| + D-Glucose + Hydroquinone

25556. R19262
   2 NADPH + Oxygen + H+ + alpha-D-Glucosylglycogenin <=> H2O + 2 NADP+|NADP|Nicotinamideadenine dinucleotide phosphate|beta-Nicotinamideadenine dinucleotide phosphate|TPN|Triphosphopyridinenucleotide| + D-Glucose + Protein tyrosine

25557. R19290
   2 NADPH + Oxygen + H+ + 4-O-beta-D-Glucosyl-sinapate <=> H2O + 2 NADP+|NADP|Nicotinamideadenine dinucleotide phosphate|beta-Nicotinamideadenine dinucleotide phosphate|TPN|Triphosphopyridinenucleotide| + D-Glucose + Sinapate

25558. R19357
   2 NADPH + Oxygen + H+ + Glucosyloxyanthraquinone <=> H2O + 2 NADP+|NADP|Nicotinamideadenine dinucleotide phosphate|beta-Nicotinamideadenine dinucleotide phosphate|TPN|Triphosphopyridinenucleotide| + D-Glucose + Hydroxyanthraquinone

25559. R16819
   NADH|DPNH|Reducednicotinamide adenine dinucleotide| + Oxygen + H+ + Hydroxyanthraquinone <=> H2O + NAD+|NAD|Nicotinamideadenine dinucleotide|DPN|Diphosphopyridinenucleotide|Nadide| + Danthron

25560. R16100
   NADH|DPNH|Reducednicotinamide adenine dinucleotide| + Oxygen + H+ + Fumonisin B2 <=> H2O + NAD+|NAD|Nicotinamideadenine dinucleotide|DPN|Diphosphopyridinenucleotide|Nadide| + Fumonisin B1

25561. R13794
   NADPH + Oxygen + H+ + Fumonisin B2 <=> H2O + NADP+|NADP|Nicotinamideadenine dinucleotide phosphate|beta-Nicotinamideadenine dinucleotide phosphate|TPN|Triphosphopyridinenucleotide| + Fumonisin B1

25562. R20254
   Oxygen + 2 H+ + Fumonisin B2 <=> H2O + Fumonisin B1

25563. R12545
   NADPH + Oxygen + H+ + Chlorobenzene <=> NADP+|NADP|Nicotinamideadenine dinucleotide phosphate|beta-Nicotinamideadenine dinucleotide phosphate|TPN|Triphosphopyridinenucleotide| + 3-Chloro-cis-1,2-dihydroxycyclohexa-3,5-diene

25564. R22495
   2 H+ + 3,6-Dichloro-cis-1,2-dihydroxycyclohexa-3,5-diene <=> Cl- + 3-Chloro-cis-1,2-dihydroxycyclohexa-3,5-diene

25565. R132494
   3-Chloro-cis-1,2-dihydroxycyclohexa-3,5-diene <=> H2O + 3-Chlorophenol

25566. R131162
   H2O + 1,3-Dichlorobenzene <=> Cl- + 3-Chlorophenol

25567. R17752
   2 NADPH + Oxygen + H+ + 2,6-Dichlorophenol <=> H2O + 2 NADP+|NADP|Nicotinamideadenine dinucleotide phosphate|beta-Nicotinamideadenine dinucleotide phosphate|TPN|Triphosphopyridinenucleotide| + Cl- + 3-Chlorocatechol

25568. R16590
   NADH|DPNH|Reducednicotinamide adenine dinucleotide| + Oxygen + H+ + 3-Chlorocatechol <=> H2O + NAD+|NAD|Nicotinamideadenine dinucleotide|DPN|Diphosphopyridinenucleotide|Nadide| + 6-Chlorobenzene-1,2,4-triol

25569. R16102
   NADH|DPNH|Reducednicotinamide adenine dinucleotide| + Oxygen + H+ + 4-Methylimidazole <=> H2O + NAD+|NAD|Nicotinamideadenine dinucleotide|DPN|Diphosphopyridinenucleotide|Nadide| + 1H-Imidazole-4-methanol

25570. R16103
   NADH|DPNH|Reducednicotinamide adenine dinucleotide| + Oxygen + H+ + Azobenzene <=> H2O + NAD+|NAD|Nicotinamideadenine dinucleotide|DPN|Diphosphopyridinenucleotide|Nadide| + 4-Hydroxyazobenzene

25571. R13872
   NADPH + Oxygen + H+ + Azobenzene <=> H2O + NADP+|NADP|Nicotinamideadenine dinucleotide phosphate|beta-Nicotinamideadenine dinucleotide phosphate|TPN|Triphosphopyridinenucleotide| + 4-Hydroxyazobenzene

25572. R18794
   2 NADPH + Oxygen + H+ + para-Aminoazobenzene <=> H2O + 2 NADP+|NADP|Nicotinamideadenine dinucleotide phosphate|beta-Nicotinamideadenine dinucleotide phosphate|TPN|Triphosphopyridinenucleotide| + Ammonia + 4-Hydroxyazobenzene

25573. R130470
   H2O + para-Aminoazobenzene <=> Ammonia + 4-Hydroxyazobenzene

25574. R12547
   NADPH + Oxygen + H+ + 1,4-Dichlorobenzene <=> NADP+|NADP|Nicotinamideadenine dinucleotide phosphate|beta-Nicotinamideadenine dinucleotide phosphate|TPN|Triphosphopyridinenucleotide| + 3,6-Dichloro-cis-1,2-dihydroxycyclohexa-3,5-diene

25575. R22268
   2 H+ + 3,4,6-Trichloro-cis-1,2-dihydroxycyclohexa-3,5-diene <=> Cl- + 3,6-Dichloro-cis-1,2-dihydroxycyclohexa-3,5-diene

25576. R132441
   3,6-Dichloro-cis-1,2-dihydroxycyclohexa-3,5-diene <=> H2O + 2,5-Dichlorophenol

25577. R22224
   2 H+ + 2,4,5-Trichlorophenol <=> Cl- + 2,5-Dichlorophenol

25578. R130466
   H2O + 2,5-Dichloroaniline <=> Ammonia + 2,5-Dichlorophenol

25579. R131201
   H2O + 1,2,4-Trichlorobenzene <=> Cl- + 2,5-Dichlorophenol

25580. R131208
   H2O + 2,5-Dichlorophenol <=> Cl- + 4-Chlorocatechol

25581. R22477
   2 H+ + 3,5-Dichlorocatechol <=> Cl- + 4-Chlorocatechol

25582. R22513
   2 H+ + 4-Chlorocatechol <=> Catechol + Cl-

25583. R17753
   2 NADPH + Oxygen + H+ + 2,6-Dichlorohydroquinone <=> H2O + 2 NADP+|NADP|Nicotinamideadenine dinucleotide phosphate|beta-Nicotinamideadenine dinucleotide phosphate|TPN|Triphosphopyridinenucleotide| + Cl- + 6-Chlorobenzene-1,2,4-triol

25584. R19645
   2 NADPH + Oxygen + H+ + 6-Chlorobenzene-1,2,4-triol <=> H2O + 2 NADP+|NADP|Nicotinamideadenine dinucleotide phosphate|beta-Nicotinamideadenine dinucleotide phosphate|TPN|Triphosphopyridinenucleotide| + Cl- + 1,2,3,5-Tetrahydroxybenzene

25585. R19650
   2 NADPH + Oxygen + H+ + 2,3',4,6-Tetrahydroxybenzophenone <=> H2O + 2 NADP+|NADP|Nicotinamideadenine dinucleotide phosphate|beta-Nicotinamideadenine dinucleotide phosphate|TPN|Triphosphopyridinenucleotide| + 3-Hydroxybenzaldehyde + 1,2,3,5-Tetrahydroxybenzene

25586. R131733
   4-Formylsalicylic acid <=> CO2 + 3-Hydroxybenzaldehyde

25587. R132061
   Metaraminol <=> Ethylamine + 3-Hydroxybenzaldehyde

25588. R14047
   NADPH + Oxygen + H+ + Ethylamine <=> H2O + NADP+|NADP|Nicotinamideadenine dinucleotide phosphate|beta-Nicotinamideadenine dinucleotide phosphate|TPN|Triphosphopyridinenucleotide| + Ethanolamine

25589. R16684
   NADH|DPNH|Reducednicotinamide adenine dinucleotide| + Oxygen + H+ + Ethylamine <=> H2O + NAD+|NAD|Nicotinamideadenine dinucleotide|DPN|Diphosphopyridinenucleotide|Nadide| + Ethanolamine

25590. R21326
   Oxygen + 2 H+ + Ethylamine <=> H2O + Ethanolamine

25591. R22018
   NADH|DPNH|Reducednicotinamide adenine dinucleotide| + H+ + Ethanolamine <=> H2O + NAD+|NAD|Nicotinamideadenine dinucleotide|DPN|Diphosphopyridinenucleotide|Nadide| + Ethylamine

25592. R16104
   NADH|DPNH|Reducednicotinamide adenine dinucleotide| + Oxygen + H+ + Brilliant blue <=> H2O + NAD+|NAD|Nicotinamideadenine dinucleotide|DPN|Diphosphopyridinenucleotide|Nadide| + Fast green FCF

25593. R13875
   NADPH + Oxygen + H+ + Brilliant blue <=> H2O + NADP+|NADP|Nicotinamideadenine dinucleotide phosphate|beta-Nicotinamideadenine dinucleotide phosphate|TPN|Triphosphopyridinenucleotide| + Fast green FCF

25594. R12549
   NADPH + Oxygen + H+ + m-Methylbenzoate <=> NADP+|NADP|Nicotinamideadenine dinucleotide phosphate|beta-Nicotinamideadenine dinucleotide phosphate|TPN|Triphosphopyridinenucleotide| + 1,6-Dihydroxy-5-methylcyclohexa-2,4-dienecarboxylate

25595. R25759
   S-Adenosyl-L-methionine|S-Adenosylmethionine|AdoMet|SAM| + 1,6-Dihydroxycyclohexa-2,4-diene-1-carboxylate <=> S-Adenosyl-L-homocysteine|S-Adenosylhomocysteine| + 1,6-Dihydroxy-5-methylcyclohexa-2,4-dienecarboxylate

25596. R24073
   S-Adenosyl-L-methionine|S-Adenosylmethionine|AdoMet|SAM| + p-Xylene <=> S-Adenosyl-L-homocysteine|S-Adenosylhomocysteine| + H+ + 1,2,4-Trimethylbenzene

25597. R24091
   S-Adenosyl-L-methionine|S-Adenosylmethionine|AdoMet|SAM| + m-Xylene <=> S-Adenosyl-L-homocysteine|S-Adenosylhomocysteine| + H+ + 1,2,4-Trimethylbenzene

25598. R24096
   S-Adenosyl-L-methionine|S-Adenosylmethionine|AdoMet|SAM| + o-Xylene <=> S-Adenosyl-L-homocysteine|S-Adenosylhomocysteine| + H+ + 1,2,4-Trimethylbenzene

25599. R24572
   S-Adenosyl-L-methionine|S-Adenosylmethionine|AdoMet|SAM| + p-Xylene <=> S-Adenosyl-L-homocysteine|S-Adenosylhomocysteine| + 1,2,4-Trimethylbenzene

25600. R24603
   S-Adenosyl-L-methionine|S-Adenosylmethionine|AdoMet|SAM| + m-Xylene <=> S-Adenosyl-L-homocysteine|S-Adenosylhomocysteine| + 1,2,4-Trimethylbenzene

25601. R24608
   S-Adenosyl-L-methionine|S-Adenosylmethionine|AdoMet|SAM| + o-Xylene <=> S-Adenosyl-L-homocysteine|S-Adenosylhomocysteine| + 1,2,4-Trimethylbenzene

25602. R26889
   5,10-Methylenetetrahydrofolate + p-Xylene <=> Dihydrofolate + 1,2,4-Trimethylbenzene

25603. R26897
   5,10-Methylenetetrahydrofolate + m-Xylene <=> Dihydrofolate + 1,2,4-Trimethylbenzene

25604. R27031
   5,10-Methylenetetrahydromethanopterin + p-Xylene <=> 7,8-Dihydromethanopterin + 1,2,4-Trimethylbenzene

25605. R27039
   5,10-Methylenetetrahydromethanopterin + m-Xylene <=> 7,8-Dihydromethanopterin + 1,2,4-Trimethylbenzene

25606. R27025
   5,10-Methylenetetrahydromethanopterin + 2-Octaprenyl-6-methoxy-1,4-benzoquinone <=> 2-Octaprenyl-3-methyl-6-methoxy-1,4-benzoquinone + 7,8-Dihydromethanopterin

25607. R26883
   5,10-Methylenetetrahydrofolate + 2-Octaprenyl-6-methoxy-1,4-benzoquinone <=> Dihydrofolate + 2-Octaprenyl-3-methyl-6-methoxy-1,4-benzoquinone

25608. R26846
   5,10-Methylenetetrahydrofolate + dUTP <=> Dihydrofolate + dTTP

25609. R26847
   5,10-Methylenetetrahydrofolate + Indole <=> Dihydrofolate + Skatole

25610. R26850
   5,10-Methylenetetrahydrofolate + Benzyl alcohol <=> Dihydrofolate + 2-Methylbenzyl alcohol

25611. R26851
   5,10-Methylenetetrahydrofolate + 3-Hydroxyanthranilate <=> Dihydrofolate + 3-Hydroxy-4-methylanthranilate

25612. R25328
   S-Adenosyl-L-methionine|S-Adenosylmethionine|AdoMet|SAM| + 3-Hydroxyanthranilate <=> S-Adenosyl-L-homocysteine|S-Adenosylhomocysteine| + 3-Hydroxy-4-methylanthranilate

25613. R24074
   S-Adenosyl-L-methionine|S-Adenosylmethionine|AdoMet|SAM| + 11-O-Demethylpradinone II <=> S-Adenosyl-L-homocysteine|S-Adenosylhomocysteine| + H+ + 11-O-Demethyl-7-methoxypradinone II

25614. R24075
   S-Adenosyl-L-methionine|S-Adenosylmethionine|AdoMet|SAM| + 11-O-Demethylpradimicinone I <=> S-Adenosyl-L-homocysteine|S-Adenosylhomocysteine| + H+ + Pradimicinone I

25615. R24076
   S-Adenosyl-L-methionine|S-Adenosylmethionine|AdoMet|SAM| + 11-O-Demethylpradimicinone II <=> S-Adenosyl-L-homocysteine|S-Adenosylhomocysteine| + H+ + 11-O-Demethyl-7-methoxypradimicinone II

25616. R24077
   S-Adenosyl-L-methionine|S-Adenosylmethionine|AdoMet|SAM| + 11-O-Demethylpradimicinone II <=> S-Adenosyl-L-homocysteine|S-Adenosylhomocysteine| + H+ + Pradimicinone II

25617. R24078
   S-Adenosyl-L-methionine|S-Adenosylmethionine|AdoMet|SAM| + 11-O-Demethyl-7-methoxypradimicinone II <=> S-Adenosyl-L-homocysteine|S-Adenosylhomocysteine| + H+ + 7-Methoxypradimicinone II

25618. R24079
   S-Adenosyl-L-methionine|S-Adenosylmethionine|AdoMet|SAM| + Pradimicinone II <=> S-Adenosyl-L-homocysteine|S-Adenosylhomocysteine| + H+ + 7-Methoxypradimicinone II

25619. R24080
   S-Adenosyl-L-methionine|S-Adenosylmethionine|AdoMet|SAM| + Dexylosylpradimicin C <=> S-Adenosyl-L-homocysteine|S-Adenosylhomocysteine| + H+ + Pradimicin B

25620. R24081
   S-Adenosyl-L-methionine|S-Adenosylmethionine|AdoMet|SAM| + Pradimicin C <=> S-Adenosyl-L-homocysteine|S-Adenosylhomocysteine| + H+ + Pradimicin A

25621. R24082
   S-Adenosyl-L-methionine|S-Adenosylmethionine|AdoMet|SAM| + Tetracenomycin C <=> S-Adenosyl-L-homocysteine|S-Adenosylhomocysteine| + H+ + Tetracenomycin X

25622. R24581
   S-Adenosyl-L-homocysteine|S-Adenosylhomocysteine| + Tetracenomycin X <=> S-Adenosyl-L-methionine|S-Adenosylmethionine|AdoMet|SAM| + Tetracenomycin C

25623. R24083
   S-Adenosyl-L-methionine|S-Adenosylmethionine|AdoMet|SAM| + Nitrobenzene <=> S-Adenosyl-L-homocysteine|S-Adenosylhomocysteine| + H+ + 2-Nitrotoluene

25624. R24582
   S-Adenosyl-L-methionine|S-Adenosylmethionine|AdoMet|SAM| + Nitrobenzene <=> S-Adenosyl-L-homocysteine|S-Adenosylhomocysteine| + 2-Nitrotoluene

25625. R26890
   5,10-Methylenetetrahydrofolate + Nitrobenzene <=> Dihydrofolate + 2-Nitrotoluene

25626. R27032
   5,10-Methylenetetrahydromethanopterin + Nitrobenzene <=> 7,8-Dihydromethanopterin + 2-Nitrotoluene

25627. R27026
   5,10-Methylenetetrahydromethanopterin + 2-Demethylmenaquinone <=> Menaquinone + 7,8-Dihydromethanopterin

25628. R27028
   5,10-Methylenetetrahydromethanopterin + Quinoline-3,4-diol <=> 7,8-Dihydromethanopterin + 2-Methylquinoline-3,4-diol

25629. R27029
   5,10-Methylenetetrahydromethanopterin + Quinolin-2,8-diol <=> 7,8-Dihydromethanopterin + 3-Methyl-quinolin-2,8-diol

25630. R27030
   5,10-Methylenetetrahydromethanopterin + 4-Chlorobenzaldehyde <=> 7,8-Dihydromethanopterin + 4-Chloroacetophenone

25631. R27033
   5,10-Methylenetetrahydromethanopterin + Diphenhydramine <=> 7,8-Dihydromethanopterin + Orphenadrine

25632. R27034
   5,10-Methylenetetrahydromethanopterin + Styrene <=> 7,8-Dihydromethanopterin + alpha-Methylstyrene

25633. R24087
   S-Adenosyl-L-methionine|S-Adenosylmethionine|AdoMet|SAM| + Styrene <=> S-Adenosyl-L-homocysteine|S-Adenosylhomocysteine| + H+ + alpha-Methylstyrene

25634. R24592
   S-Adenosyl-L-methionine|S-Adenosylmethionine|AdoMet|SAM| + Styrene <=> S-Adenosyl-L-homocysteine|S-Adenosylhomocysteine| + alpha-Methylstyrene

25635. R26892
   5,10-Methylenetetrahydrofolate + Styrene <=> Dihydrofolate + alpha-Methylstyrene

25636. R26852
   5,10-Methylenetetrahydrofolate + 4-Hydroxybenzaldehyde <=> Dihydrofolate + 4'-Hydroxyacetophenone

25637. R26853
   5,10-Methylenetetrahydrofolate + dCDP <=> Dihydrofolate + 5-Methyldeoxycytidine diphosphate

25638. R25345
   S-Adenosyl-L-methionine|S-Adenosylmethionine|AdoMet|SAM| + dCDP <=> S-Adenosyl-L-homocysteine|S-Adenosylhomocysteine| + 5-Methyldeoxycytidine diphosphate

25639. R24084
   S-Adenosyl-L-methionine|S-Adenosylmethionine|AdoMet|SAM| + Nitrobenzene <=> S-Adenosyl-L-homocysteine|S-Adenosylhomocysteine| + H+ + 3-Nitrotoluene

25640. R24583
   S-Adenosyl-L-methionine|S-Adenosylmethionine|AdoMet|SAM| + Nitrobenzene <=> S-Adenosyl-L-homocysteine|S-Adenosylhomocysteine| + 3-Nitrotoluene

25641. R24085
   S-Adenosyl-L-methionine|S-Adenosylmethionine|AdoMet|SAM| + Nitrobenzene <=> S-Adenosyl-L-homocysteine|S-Adenosylhomocysteine| + H+ + 4-Nitrotoluene

25642. R24584
   S-Adenosyl-L-methionine|S-Adenosylmethionine|AdoMet|SAM| + Nitrobenzene <=> S-Adenosyl-L-homocysteine|S-Adenosylhomocysteine| + 4-Nitrotoluene

25643. R129533
   H2O + 4-Nitrotoluene <=> Nitrite + 4-Cresol

25644. R32833
   Testosterone + Tolylacetate <=> 4-Cresol + Testosterone acetate

25645. R32996
   Benzyl alcohol + Tolylacetate <=> 4-Cresol + Benzyl acetate

25646. R28640
   L-Serine + Benzyl acetate <=> Benzyl alcohol + O-Acetyl-L-serine

25647. R18273
   2 NADPH + Oxygen + H+ + Benzyl benzoate <=> H2O + 2 NADP+|NADP|Nicotinamideadenine dinucleotide phosphate|beta-Nicotinamideadenine dinucleotide phosphate|TPN|Triphosphopyridinenucleotide| + Benzoate + Benzyl alcohol

25648. R16411
   NADH|DPNH|Reducednicotinamide adenine dinucleotide| + Oxygen + H+ + Aromatic aldehyde <=> H2O + NAD+|NAD|Nicotinamideadenine dinucleotide|DPN|Diphosphopyridinenucleotide|Nadide| + Benzoate

25649. R17093
   NADPH + Oxygen + H+ + alpha-Oxo-benzeneacetic acid <=> H2O + NADP+|NADP|Nicotinamideadenine dinucleotide phosphate|beta-Nicotinamideadenine dinucleotide phosphate|TPN|Triphosphopyridinenucleotide| + CO2 + Benzoate

25650. R17260
   NADH|DPNH|Reducednicotinamide adenine dinucleotide| + Oxygen + H+ + alpha-Oxo-benzeneacetic acid <=> H2O + NAD+|NAD|Nicotinamideadenine dinucleotide|DPN|Diphosphopyridinenucleotide|Nadide| + CO2 + Benzoate

25651. R18102
   2 NADPH + Oxygen + H+ + Tropacocaine <=> H2O + 2 NADP+|NADP|Nicotinamideadenine dinucleotide phosphate|beta-Nicotinamideadenine dinucleotide phosphate|TPN|Triphosphopyridinenucleotide| + Benzoate + Tropine

25652. R18183
   2 NADPH + Oxygen + H+ + 10-Deacetylbaccatin III <=> H2O + 2 NADP+|NADP|Nicotinamideadenine dinucleotide phosphate|beta-Nicotinamideadenine dinucleotide phosphate|TPN|Triphosphopyridinenucleotide| + Benzoate + 10-Deacetyl-2-debenzoylbaccatin III

25653. R18315
   2 NADPH + Oxygen + H+ + Estradiol benzoate <=> H2O + 2 NADP+|NADP|Nicotinamideadenine dinucleotide phosphate|beta-Nicotinamideadenine dinucleotide phosphate|TPN|Triphosphopyridinenucleotide| + Benzoate + Estradiol-17beta

25654. R18385
   2 NADPH + Oxygen + H+ + Stanolone benzoate <=> H2O + 2 NADP+|NADP|Nicotinamideadenine dinucleotide phosphate|beta-Nicotinamideadenine dinucleotide phosphate|TPN|Triphosphopyridinenucleotide| + Benzoate + Dihydrotestosterone

25655. R18494
   2 NADPH + Oxygen + H+ + 17beta-Hydroxyestr-4-en-3-one benzoate <=> H2O + 2 NADP+|NADP|Nicotinamideadenine dinucleotide phosphate|beta-Nicotinamideadenine dinucleotide phosphate|TPN|Triphosphopyridinenucleotide| + Benzoate + Nandrolone

25656. R18665
   2 NADPH + Oxygen + H+ + Pyruvophenone <=> H2O + 2 NADP+|NADP|Nicotinamideadenine dinucleotide phosphate|beta-Nicotinamideadenine dinucleotide phosphate|TPN|Triphosphopyridinenucleotide| + Acetaldehyde + Benzoate

25657. R18792
   2 NADPH + Oxygen + H+ + Benzoyl chloride <=> H2O + 2 NADP+|NADP|Nicotinamideadenine dinucleotide phosphate|beta-Nicotinamideadenine dinucleotide phosphate|TPN|Triphosphopyridinenucleotide| + Benzoate + Cl-

25658. R18956
   2 NADPH + Oxygen + H+ + Chalcone <=> H2O + 2 NADP+|NADP|Nicotinamideadenine dinucleotide phosphate|beta-Nicotinamideadenine dinucleotide phosphate|TPN|Triphosphopyridinenucleotide| + Benzoate + Styrene

25659. R19145
   2 NADPH + Oxygen + H+ + 2-Hydroxy-6-oxo-6-phenylhexa-2,4-dienoate <=> H2O + 2 NADP+|NADP|Nicotinamideadenine dinucleotide phosphate|beta-Nicotinamideadenine dinucleotide phosphate|TPN|Triphosphopyridinenucleotide| + Benzoate + 2-Hydroxy-2,4-pentadienoate

25660. R19172
   2 NADPH + Oxygen + H+ + alpha-Oxo-benzeneacetic acid <=> H2O + 2 NADP+|NADP|Nicotinamideadenine dinucleotide phosphate|beta-Nicotinamideadenine dinucleotide phosphate|TPN|Triphosphopyridinenucleotide| + Formate + Benzoate

25661. R19663
   2 NADPH + Oxygen + H+ + 5'-Benzoylphosphoadenosine <=> H2O + 2 NADP+|NADP|Nicotinamideadenine dinucleotide phosphate|beta-Nicotinamideadenine dinucleotide phosphate|TPN|Triphosphopyridinenucleotide| + AMP + Benzoate

25662. R22483
   2 H+ + 3-Fluorobenzoate <=> Benzoate + Fluoride

25663. R22484
   2 H+ + 4-Chlorobenzoate <=> Benzoate + Cl-

25664. R22486
   2 H+ + 2-Chlorobenzoate <=> Benzoate + Cl-

25665. R22487
   2 H+ + 2-Fluorobenzoate <=> Benzoate + Fluoride

25666. R25368
   S-Adenosyl-L-methionine|S-Adenosylmethionine|AdoMet|SAM| + Benzoate <=> S-Adenosyl-L-homocysteine|S-Adenosylhomocysteine| + o-Toluate

25667. R24086
   S-Adenosyl-L-methionine|S-Adenosylmethionine|AdoMet|SAM| + Lomustine <=> S-Adenosyl-L-homocysteine|S-Adenosylhomocysteine| + H+ + Semustine

25668. R24088
   S-Adenosyl-L-methionine|S-Adenosylmethionine|AdoMet|SAM| + 2-Hydroxy-6-oxo-octa-2,4-dienoate <=> S-Adenosyl-L-homocysteine|S-Adenosylhomocysteine| + H+ + 7-Methyl-2-hydroxy-6-oxoocta-2,4-dienoate

25669. R24089
   S-Adenosyl-L-methionine|S-Adenosylmethionine|AdoMet|SAM| + Theophylline <=> S-Adenosyl-L-homocysteine|S-Adenosylhomocysteine| + H+ + Caffeine

25670. R24090
   S-Adenosyl-L-methionine|S-Adenosylmethionine|AdoMet|SAM| + m-Xylene <=> S-Adenosyl-L-homocysteine|S-Adenosylhomocysteine| + H+ + 1,2,3-Trimethylbenzene

25671. R24094
   S-Adenosyl-L-methionine|S-Adenosylmethionine|AdoMet|SAM| + o-Xylene <=> S-Adenosyl-L-homocysteine|S-Adenosylhomocysteine| + H+ + 1,2,3-Trimethylbenzene

25672. R24602
   S-Adenosyl-L-methionine|S-Adenosylmethionine|AdoMet|SAM| + m-Xylene <=> S-Adenosyl-L-homocysteine|S-Adenosylhomocysteine| + 1,2,3-Trimethylbenzene

25673. R24606
   S-Adenosyl-L-methionine|S-Adenosylmethionine|AdoMet|SAM| + o-Xylene <=> S-Adenosyl-L-homocysteine|S-Adenosylhomocysteine| + 1,2,3-Trimethylbenzene

25674. R26896
   5,10-Methylenetetrahydrofolate + m-Xylene <=> Dihydrofolate + 1,2,3-Trimethylbenzene

25675. R26898
   5,10-Methylenetetrahydrofolate + o-Xylene <=> Dihydrofolate + 1,2,3-Trimethylbenzene

25676. R27038
   5,10-Methylenetetrahydromethanopterin + m-Xylene <=> 7,8-Dihydromethanopterin + 1,2,3-Trimethylbenzene

25677. R27040
   5,10-Methylenetetrahydromethanopterin + o-Xylene <=> 7,8-Dihydromethanopterin + 1,2,3-Trimethylbenzene

25678. R27036
   5,10-Methylenetetrahydromethanopterin + 2-Hydroxy-1,4-benzoquinone <=> 7,8-Dihydromethanopterin + 2-Hydroxy-5-methylquinone

25679. R24125
   S-Adenosyl-L-methionine|S-Adenosylmethionine|AdoMet|SAM| + 2-Hydroxy-1,4-benzoquinone <=> S-Adenosyl-L-homocysteine|S-Adenosylhomocysteine| + H+ + 2-Hydroxy-5-methylquinone

25680. R24597
   S-Adenosyl-L-methionine|S-Adenosylmethionine|AdoMet|SAM| + 2-Hydroxy-1,4-benzoquinone <=> S-Adenosyl-L-homocysteine|S-Adenosylhomocysteine| + 2-Hydroxy-5-methylquinone

25681. R26894
   5,10-Methylenetetrahydrofolate + 2-Hydroxy-1,4-benzoquinone <=> Dihydrofolate + 2-Hydroxy-5-methylquinone

25682. R26854
   5,10-Methylenetetrahydrofolate + 4-Hydroxy-3-methoxy-benzaldehyde <=> Dihydrofolate + Apocynin

25683. R26856
   5,10-Methylenetetrahydrofolate + DNA cytosine <=> Dihydrofolate + DNA 5-methylcytosine

25684. R129333
   H2O + DNA 5-methylcytosine <=> Depurinated DNA + 5-Methylcytosine

25685. R129284
   H2O + DNA adenine <=> Adenine + Depurinated DNA

25686. R25276
   S-Adenosyl-L-methionine|S-Adenosylmethionine|AdoMet|SAM| + Adenine <=> S-Adenosyl-L-homocysteine|S-Adenosylhomocysteine| + 6-Methylaminopurine

25687. R24093
   S-Adenosyl-L-methionine|S-Adenosylmethionine|AdoMet|SAM| + m-Xylene <=> S-Adenosyl-L-homocysteine|S-Adenosylhomocysteine| + H+ + Mesitylene

25688. R24605
   S-Adenosyl-L-methionine|S-Adenosylmethionine|AdoMet|SAM| + m-Xylene <=> S-Adenosyl-L-homocysteine|S-Adenosylhomocysteine| + Mesitylene

25689. R24097
   S-Adenosyl-L-methionine|S-Adenosylmethionine|AdoMet|SAM| + Dithranol <=> S-Adenosyl-L-homocysteine|S-Adenosylhomocysteine| + H+ + Chrysophanic acid 9-anthrone

25690. R24098
   S-Adenosyl-L-methionine|S-Adenosylmethionine|AdoMet|SAM| + Psychotrine <=> S-Adenosyl-L-homocysteine|S-Adenosylhomocysteine| + H+ + o-Methylpsychotrine

25691. R24691
   S-Adenosyl-L-homocysteine|S-Adenosylhomocysteine| + o-Methylpsychotrine <=> S-Adenosyl-L-methionine|S-Adenosylmethionine|AdoMet|SAM| + Psychotrine

25692. R24099
   S-Adenosyl-L-methionine|S-Adenosylmethionine|AdoMet|SAM| + N-Acetyl-O-demethylpuromycin <=> S-Adenosyl-L-homocysteine|S-Adenosylhomocysteine| + H+ + N-Acetylpuromycin

25693. R24100
   S-Adenosyl-L-methionine|S-Adenosylmethionine|AdoMet|SAM| + Nandrolone decanoate <=> S-Adenosyl-L-homocysteine|S-Adenosylhomocysteine| + H+ + Testosterone decanoate

25694. R24623
   S-Adenosyl-L-methionine|S-Adenosylmethionine|AdoMet|SAM| + Nandrolone decanoate <=> S-Adenosyl-L-homocysteine|S-Adenosylhomocysteine| + Testosterone decanoate

25695. R31506
   L-Carnitine + Testosterone decanoate <=> Testosterone + O-Decanoyl-L-carnitine

25696. R28030
   CoA|CoenzymeA|CoA-SH| + O-Decanoyl-L-carnitine <=> L-Carnitine + Decanoyl-CoA

25697. R28701
   L-Serine + O-Acetylcarnitine <=> L-Carnitine + O-Acetyl-L-serine

25698. R28882
   sn-Glycerol 3-phosphate + O-Acylcarnitine <=> L-Carnitine + 1-Acyl-sn-glycerol 3-phosphate

25699. R28883
   sn-Glycerol 3-phosphate + O-Acylcarnitine <=> L-Carnitine + 2-Acyl-sn-glycerol 3-phosphate

25700. R28897
   sn-Glycerol 3-phosphate + L-Palmitoylcarnitine <=> L-Carnitine + 1-Palmitoylglycerol 3-phosphate

25701. R29004
   Glycerone phosphate + O-Acylcarnitine <=> L-Carnitine + Acylglycerone phosphate

25702. R28976
   Glycerone phosphate + Coniferyl ester <=> Coniferyl alcohol + Acylglycerone phosphate

25703. R28977
   Glycerone phosphate + 1-Radyl-2-acyl-sn-glycero-3-phosphocholine <=> Acylglycerone phosphate + 1-Organyl-2-lyso-sn-glycero-3-phosphocholine

25704. R28978
   Glycerone phosphate + Phosphatidylcholine <=> Acylglycerone phosphate + 1-Acyl-sn-glycero-3-phosphocholine

25705. R28979
   Glycerone phosphate + Phosphatidylcholine <=> Acylglycerone phosphate + 2-Acyl-sn-glycero-3-phosphocholine

25706. R28982
   Glycerone phosphate + CDP-diacylglycerol <=> CDP-acylglycerol + Acylglycerone phosphate

25707. R28841
   sn-Glycerol 3-phosphate + CDP-diacylglycerol <=> 1-Acyl-sn-glycerol 3-phosphate + CDP-acylglycerol

25708. R28842
   sn-Glycerol 3-phosphate + CDP-diacylglycerol <=> CDP-acylglycerol + 2-Acyl-sn-glycerol 3-phosphate

25709. R28880
   sn-Glycerol 3-phosphate + CDP-acylglycerol <=> CDP-glycerol + 1-Acyl-sn-glycerol 3-phosphate

25710. R28881
   sn-Glycerol 3-phosphate + CDP-acylglycerol <=> CDP-glycerol + 2-Acyl-sn-glycerol 3-phosphate

25711. R28830
   sn-Glycerol 3-phosphate + Coniferyl ester <=> Coniferyl alcohol + 2-Acyl-sn-glycerol 3-phosphate

25712. R28832
   sn-Glycerol 3-phosphate + 1-Radyl-2-acyl-sn-glycero-3-phosphocholine <=> 2-Acyl-sn-glycerol 3-phosphate + 1-Organyl-2-lyso-sn-glycero-3-phosphocholine

25713. R28836
   sn-Glycerol 3-phosphate + Phosphatidylcholine <=> 2-Acyl-sn-glycerol 3-phosphate + 2-Acyl-sn-glycero-3-phosphocholine

25714. R28847
   sn-Glycerol 3-phosphate + Phosphatidylethanolamine <=> 2-Acyl-sn-glycerol 3-phosphate + 1-Acyl-sn-glycero-3-phosphoethanolamine

25715. R28848
   sn-Glycerol 3-phosphate + Phosphatidylethanolamine <=> 2-Acyl-sn-glycerol 3-phosphate + 2-Acyl-sn-glycero-3-phosphoethanolamine

25716. R28850
   sn-Glycerol 3-phosphate + Phosphatidate <=> 1-Acyl-sn-glycerol 3-phosphate + 2-Acyl-sn-glycerol 3-phosphate

25717. R28851
   sn-Glycerol 3-phosphate + Phosphatidate <=> 2 2-Acyl-sn-glycerol 3-phosphate

25718. R28854
   sn-Glycerol 3-phosphate + Triacylglycerol <=> 2-Acyl-sn-glycerol 3-phosphate + 1,3-Diacylglycerol

25719. R28856
   1-Acyl-sn-glycerol 3-phosphate <=> 2-Acyl-sn-glycerol 3-phosphate

25720. R28858
   sn-Glycerol 3-phosphate + Phospholipid <=> 2-Acyl-sn-glycerol 3-phosphate + Lysophospholipid

25721. R28860
   sn-Glycerol 3-phosphate + Plasmenylcholine <=> 2-Acyl-sn-glycerol 3-phosphate + 1-(1-Alkenyl)-sn-glycero-3-phosphocholine

25722. R28863
   sn-Glycerol 3-phosphate + 1-Phosphatidyl-D-myo-inositol <=> 1-Acylglycerophosphoinositol + 2-Acyl-sn-glycerol 3-phosphate

25723. R28862
   sn-Glycerol 3-phosphate + 1-Phosphatidyl-D-myo-inositol <=> 1-Acyl-sn-glycerol 3-phosphate + 1-Acylglycerophosphoinositol

25724. R28992
   Glycerone phosphate + 1-Phosphatidyl-D-myo-inositol <=> Acylglycerone phosphate + 1-Acylglycerophosphoinositol

25725. R28984
   Glycerone phosphate + Phosphatidylethanolamine <=> Acylglycerone phosphate + 1-Acyl-sn-glycero-3-phosphoethanolamine

25726. R28985
   Glycerone phosphate + Phosphatidylethanolamine <=> Acylglycerone phosphate + 2-Acyl-sn-glycero-3-phosphoethanolamine

25727. R28986
   Glycerone phosphate + Phosphatidate <=> 1-Acyl-sn-glycerol 3-phosphate + Acylglycerone phosphate

25728. R28987
   Glycerone phosphate + Phosphatidate <=> Acylglycerone phosphate + 2-Acyl-sn-glycerol 3-phosphate

25729. R28988
   Glycerone phosphate + Triacylglycerol <=> Acylglycerone phosphate + 1,3-Diacylglycerol

25730. R28990
   Glycerone phosphate + Phospholipid <=> Acylglycerone phosphate + Lysophospholipid

25731. R28991
   Glycerone phosphate + Plasmenylcholine <=> Acylglycerone phosphate + 1-(1-Alkenyl)-sn-glycero-3-phosphocholine

25732. R28996
   Glycerone phosphate + Acyldolichol <=> Dolichol + Acylglycerone phosphate

25733. R28998
   Glycerone phosphate + Steryl ester <=> Sterol + Acylglycerone phosphate

25734. R28999
   Glycerone phosphate + Retinyl ester <=> Retinol + Acylglycerone phosphate

25735. R29000
   Glycerone phosphate + O-Acyltropine <=> Tropine + Acylglycerone phosphate

25736. R29002
   Glycerone phosphate + Acyl phosphate <=> Orthophosphate + Acylglycerone phosphate

25737. R29003
   Glycerone phosphate + CDP-acylglycerol <=> CDP-glycerol + Acylglycerone phosphate

25738. R29005
   Glycerone phosphate + Ester <=> Alcohol + Acylglycerone phosphate

25739. R29006
   Glycerone phosphate + Long-chain ester <=> Primary alcohol + Acylglycerone phosphate

25740. R28886
   sn-Glycerol 3-phosphate + Long-chain ester <=> Primary alcohol + 1-Acyl-sn-glycerol 3-phosphate

25741. R28887
   sn-Glycerol 3-phosphate + Long-chain ester <=> Primary alcohol + 2-Acyl-sn-glycerol 3-phosphate

25742. R29535
   Methanol + Long-chain ester <=> Primary alcohol + Fatty acid methyl ester

25743. R29920
   Phosphatidylcholine + Primary alcohol <=> Long-chain ester + 1-Acyl-sn-glycero-3-phosphocholine

25744. R29921
   Phosphatidylcholine + Primary alcohol <=> Long-chain ester + 2-Acyl-sn-glycero-3-phosphocholine

25745. R30022
   Diacylglycerol + Primary alcohol <=> 1-Acylglycerol + Long-chain ester

25746. R29363
   Glycerol + 5'-Acylphosphouridine <=> Xanthosine 5'-phosphate + 1-Acylglycerol

25747. R29365
   Glycerol + 1-Alkyl-2-acylglycerol <=> 1-Acylglycerol + 1-Alkyl-sn-glycerol

25748. R29367
   Glycerol + 5'-Acylphosphoadenosine <=> AMP + 1-Acylglycerol

25749. R29373
   Glycerol + 3beta-Hydroxysteroid ester <=> 1-Acylglycerol + 3beta-Hydroxysteroid

25750. R29375
   Glycerol + Oleoylphosphatidylcholine <=> 1-Acylglycerol + 1-Oleoylglycerophosphocholine

25751. R29377
   Glycerol + 1,2-Diacyl-3-beta-D-galactosyl-sn-glycerol <=> 1-Acylglycerol + 2-Acyl-3-O-(beta-D-galactosyl)-sn-glycerol

25752. R29381
   Glycerol + 1-Alkyl-2-acylglycerophosphoethanolamine <=> 1-Acylglycerol + 1-Alkyl-sn-glycero-3-phosphoethanolamine

25753. R29383
   Glycerol + Long-chain-fatty-acyl ethyl ester <=> Ethanol + 1-Acylglycerol

25754. R29385
   Glycerol + 1-Acyl-sn-glycero-3-phosphocholine <=> sn-Glycero-3-phosphocholine + 1-Acylglycerol

25755. R29387
   Glycerol + 2-Acyl-sn-glycero-3-phosphocholine <=> sn-Glycero-3-phosphocholine + 1-Acylglycerol

25756. R29389
   Glycerol + 2-Acyl-3-O-(beta-D-galactosyl)-sn-glycerol <=> 1-Acylglycerol + 3-beta-D-Galactosyl-sn-glycerol

25757. R29391
   Glycerol + 1-O-Alkyl-2-acetyl-3-acyl-sn-glycerol <=> 1-Acylglycerol + 1-Alkyl-2-acetyl-sn-glycerol

25758. R29395
   Glycerol + O-1-Alk-1-enyl-2-acyl-sn-glycero-3-phosphoethanolamine <=> 1-Acylglycerol + 1-(1-Alkenyl)-sn-glycero-3-phosphoethanolamine

25759. R29399
   Glycerol + 2-Acyl-1-alkyl-sn-glycero-3-phosphate <=> 1-Acylglycerol + 1-Alkyl-sn-glycero-3-phosphate

25760. R29403
   Glycerol + Acyl1-monogalactosyl-diacylglycerol <=> 1-Acylglycerol + 1,2-Diacyl-3-beta-D-galactosyl-sn-glycerol

25761. R29406
   Glycerol + Lysophospholipid <=> 1-Acylglycerol + Glycerophosphodiester

25762. R29407
   Glycerol + 1,3-Diacylglycerol <=> 1-Acylglycerol + 2-Acylglycerol

25763. R29408
   Glycerol + 1,3-Diacylglycerol <=> 2 1-Acylglycerol

25764. R29494
   Methanol + Diacylglycerol <=> 1-Acylglycerol + Fatty acid methyl ester

25765. R29610
   Methanol + 1,3-Diacylglycerol <=> 1-Acylglycerol + Fatty acid methyl ester

25766. R29947
   Phosphatidylcholine + 1-Acylglycerol <=> Diacylglycerol + 1-Acyl-sn-glycero-3-phosphocholine

25767. R29495
   Methanol + Diacylglycerol <=> 2-Acylglycerol + Fatty acid methyl ester

25768. R29358
   Glycerol + Palmitoylphosphatidylcholine <=> 2-Acylglycerol + 1-Palmitoylglycerophosphocholine

25769. R29362
   Glycerol + 5'-Acylphosphouridine <=> Xanthosine 5'-phosphate + 2-Acylglycerol

25770. R29364
   Glycerol + 1-Alkyl-2-acylglycerol <=> 2-Acylglycerol + 1-Alkyl-sn-glycerol

25771. R29366
   Glycerol + 5'-Acylphosphoadenosine <=> AMP + 2-Acylglycerol

25772. R29372
   Glycerol + 3beta-Hydroxysteroid ester <=> 2-Acylglycerol + 3beta-Hydroxysteroid

25773. R29374
   Glycerol + Oleoylphosphatidylcholine <=> 2-Acylglycerol + 1-Oleoylglycerophosphocholine

25774. R29376
   Glycerol + 1,2-Diacyl-3-beta-D-galactosyl-sn-glycerol <=> 2-Acylglycerol + 2-Acyl-3-O-(beta-D-galactosyl)-sn-glycerol

25775. R29380
   Glycerol + 1-Alkyl-2-acylglycerophosphoethanolamine <=> 2-Acylglycerol + 1-Alkyl-sn-glycero-3-phosphoethanolamine

25776. R29382
   Glycerol + Long-chain-fatty-acyl ethyl ester <=> Ethanol + 2-Acylglycerol

25777. R29384
   Glycerol + 1-Acyl-sn-glycero-3-phosphocholine <=> sn-Glycero-3-phosphocholine + 2-Acylglycerol

25778. R29386
   Glycerol + 2-Acyl-sn-glycero-3-phosphocholine <=> sn-Glycero-3-phosphocholine + 2-Acylglycerol

25779. R29388
   Glycerol + 2-Acyl-3-O-(beta-D-galactosyl)-sn-glycerol <=> 2-Acylglycerol + 3-beta-D-Galactosyl-sn-glycerol

25780. R29390
   Glycerol + 1-O-Alkyl-2-acetyl-3-acyl-sn-glycerol <=> 2-Acylglycerol + 1-Alkyl-2-acetyl-sn-glycerol

25781. R29394
   Glycerol + O-1-Alk-1-enyl-2-acyl-sn-glycero-3-phosphoethanolamine <=> 2-Acylglycerol + 1-(1-Alkenyl)-sn-glycero-3-phosphoethanolamine

25782. R29398
   Glycerol + 2-Acyl-1-alkyl-sn-glycero-3-phosphate <=> 2-Acylglycerol + 1-Alkyl-sn-glycero-3-phosphate

25783. R29402
   Glycerol + Acyl1-monogalactosyl-diacylglycerol <=> 2-Acylglycerol + 1,2-Diacyl-3-beta-D-galactosyl-sn-glycerol

25784. R29405
   Glycerol + Lysophospholipid <=> 2-Acylglycerol + Glycerophosphodiester

25785. R29951
   Phosphatidylcholine + 2-Acylglycerol <=> Diacylglycerol + 1-Acyl-sn-glycero-3-phosphocholine

25786. R29505
   Methanol + Triacylglycerol <=> Diacylglycerol + Fatty acid methyl ester

25787. R29916
   Phosphatidylcholine + Diacylglycerol <=> Triacylglycerol + 1-Acyl-sn-glycero-3-phosphocholine

25788. R28933
   sn-Glycerol 3-phosphate + 1-Acyl-sn-glycero-3-phosphocholine <=> sn-Glycero-3-phosphocholine + 1-Acyl-sn-glycerol 3-phosphate

25789. R19415
   2 NADPH + Oxygen + H+ + 1-Oleoylglycerophosphocholine <=> H2O + 2 NADP+|NADP|Nicotinamideadenine dinucleotide phosphate|beta-Nicotinamideadenine dinucleotide phosphate|TPN|Triphosphopyridinenucleotide| + sn-Glycero-3-phosphocholine + (9Z)-Octadecenoic acid

25790. R12550
   NADPH + Oxygen + H+ + Fluorene <=> NADP+|NADP|Nicotinamideadenine dinucleotide phosphate|beta-Nicotinamideadenine dinucleotide phosphate|TPN|Triphosphopyridinenucleotide| + (+)-(3S,4R)-cis-3,4-Dihydroxy-3,4-dihydrofluorene

25791. R132739
   (+)-(3S,4R)-cis-3,4-Dihydroxy-3,4-dihydrofluorene <=> Hydrogen peroxide|H2O2|Oxydol| + Fluorene

25792. R9771
   Oxygen + 7alpha-Hydroxy-5beta-cholestan-3-one <=> Hydrogen peroxide|H2O2|Oxydol| + 7alpha-Hydroxycholest-4-en-3-one

25793. R9773
   Oxygen + 7alpha,12alpha-Dihydroxy-5beta-cholestan-3-one <=> Hydrogen peroxide|H2O2|Oxydol| + 4-Cholesten-7alpha,12alpha-diol-3-one

25794. R16873
   H2O + NAD+|NAD|Nicotinamideadenine dinucleotide|DPN|Diphosphopyridinenucleotide|Nadide| + 4-Cholesten-7alpha,12alpha-diol-3-one <=> NADH|DPNH|Reducednicotinamide adenine dinucleotide| + Oxygen + H+ + 7alpha-Hydroxycholest-4-en-3-one

25795. R16106
   NADH|DPNH|Reducednicotinamide adenine dinucleotide| + Oxygen + H+ + 1,3-Dichlorobenzene <=> H2O + NAD+|NAD|Nicotinamideadenine dinucleotide|DPN|Diphosphopyridinenucleotide|Nadide| + 2,6-Dichlorophenol

25796. R16107
   NADH|DPNH|Reducednicotinamide adenine dinucleotide| + Oxygen + H+ + 1,3-Dichlorobenzene <=> H2O + NAD+|NAD|Nicotinamideadenine dinucleotide|DPN|Diphosphopyridinenucleotide|Nadide| + 2,4-Dichlorophenol

25797. R13878
   NADPH + Oxygen + H+ + 1,3-Dichlorobenzene <=> H2O + NADP+|NADP|Nicotinamideadenine dinucleotide phosphate|beta-Nicotinamideadenine dinucleotide phosphate|TPN|Triphosphopyridinenucleotide| + 2,4-Dichlorophenol

25798. R17058
   NADPH + Oxygen + H+ + 2,4-Dichlorobenzoate <=> H2O + NADP+|NADP|Nicotinamideadenine dinucleotide phosphate|beta-Nicotinamideadenine dinucleotide phosphate|TPN|Triphosphopyridinenucleotide| + CO2 + 2,4-Dichlorophenol

25799. R17283
   NADH|DPNH|Reducednicotinamide adenine dinucleotide| + Oxygen + H+ + 2,4-Dichlorobenzoate <=> H2O + NAD+|NAD|Nicotinamideadenine dinucleotide|DPN|Diphosphopyridinenucleotide|Nadide| + CO2 + 2,4-Dichlorophenol

25800. R18130
   2 NADPH + Oxygen + H+ + 2,2',4,4',5-Pentachlorodiphenyl ether <=> H2O + 2 NADP+|NADP|Nicotinamideadenine dinucleotide phosphate|beta-Nicotinamideadenine dinucleotide phosphate|TPN|Triphosphopyridinenucleotide| + 2,4-Dichlorophenol + 2,4,5-Trichlorophenol

25801. R18134
   2 NADPH + Oxygen + H+ + Nitrofen <=> H2O + 2 NADP+|NADP|Nicotinamideadenine dinucleotide phosphate|beta-Nicotinamideadenine dinucleotide phosphate|TPN|Triphosphopyridinenucleotide| + 4-Nitrophenol + 2,4-Dichlorophenol

25802. R18410
   2 NADPH + Oxygen + H+ + 2,4-DB <=> H2O + 2 NADP+|NADP|Nicotinamideadenine dinucleotide phosphate|beta-Nicotinamideadenine dinucleotide phosphate|TPN|Triphosphopyridinenucleotide| + 4-Hydroxybutanoic acid + 2,4-Dichlorophenol

25803. R18415
   2 NADPH + Oxygen + H+ + 2,4-Dichloroaniline <=> H2O + 2 NADP+|NADP|Nicotinamideadenine dinucleotide phosphate|beta-Nicotinamideadenine dinucleotide phosphate|TPN|Triphosphopyridinenucleotide| + Ammonia + 2,4-Dichlorophenol

25804. R18775
   2 NADPH + Oxygen + H+ + Dichlofenthion <=> H2O + 2 NADP+|NADP|Nicotinamideadenine dinucleotide phosphate|beta-Nicotinamideadenine dinucleotide phosphate|TPN|Triphosphopyridinenucleotide| + 2,4-Dichlorophenol + Diethylthiophosphoric acid

25805. R19255
   2 NADPH + Oxygen + H+ + 2,4-Dichlorophenol <=> H2O + 2 NADP+|NADP|Nicotinamideadenine dinucleotide phosphate|beta-Nicotinamideadenine dinucleotide phosphate|TPN|Triphosphopyridinenucleotide| + Cl- + Chlorohydroquinone

25806. R22194
   2 H+ + 2,5-Dichlorohydroquinone <=> Cl- + Chlorohydroquinone

25807. R22195
   2 H+ + Chlorohydroquinone <=> Hydroquinone + Cl-

25808. R19630
   2 NADPH + Oxygen + H+ + Arbutin 6-phosphate <=> H2O + 2 NADP+|NADP|Nicotinamideadenine dinucleotide phosphate|beta-Nicotinamideadenine dinucleotide phosphate|TPN|Triphosphopyridinenucleotide| + D-Glucose 6-phosphate + Hydroquinone

25809. R19740
   2 NADPH + Oxygen + 2 H+ + 4-Nitrophenol <=> H2O + 2 NADP+|NADP|Nicotinamideadenine dinucleotide phosphate|beta-Nicotinamideadenine dinucleotide phosphate|TPN|Triphosphopyridinenucleotide| + Nitrite + Hydroquinone